# Novobiocin biosynthesis - Paenibacillus sp. E222
KEGG pathway pezz00401
Organism: Paenibacillus sp. E222 (Prokaryotes > Bacteria > Bacilli > Paenibacillus)
Projected from a reference pathway through KEGG orthologs, so not all of it need apply to this organism.
Class: Metabolism > Biosynthesis of other secondary metabolites

## Reactions
L-Tyrosine <=> 3-(4-Hydroxyphenyl)pyruvate. L-Tyrosine + 2-Oxoglutarate <=> 3-(4-Hydroxyphenyl)pyruvate + L-Glutamate (R00734, EC 2.6.1.9). Catalysed by histidinol-phosphate aminotransferase: HW560_00730, HW560_17505.
Prephenate => 3-(4-Hydroxyphenyl)pyruvate. Prephenate + NAD+ <=> 3-(4-Hydroxyphenyl)pyruvate + CO2 + NADH + H+ (R01728, EC 1.3.1.12). Catalysed by prephenate dehydrogenase: HW560_17510.
